A KEGG organism pathway
Organism: Leptolyngbya sp. 7M (Prokaryotes > Bacteria > Cyanobacteriota > Leptolyngbya)
Projected from a reference pathway through KEGG orthologs, so not all of it need apply to this organism.
Only part of this genome's gene assignments is listed here.

[Reactions]
  3-Hydroxy-L-kynurenine => 3-Hydroxyanthranilate. 3-Hydroxy-L-kynurenine + H2O <=> 3-Hydroxyanthranilate + L-Alanine (R02668, EC 3.7.1.3). Catalysed by kynureninase: kynU (JVX88_05485).
  3-Hydroxyanthranilate => Cinnavalininate. 2 3-Hydroxyanthranilate + 4 Oxygen <=> Cinnavalininate + 2 Superoxide + 2 Hydrogen peroxide + 2 H+ (R02670, EC 1.11.1.21). Catalysed by catalase-peroxidase: katG (JVX88_22590).
  L-Formylkynurenine => Formylanthranilate. L-Formylkynurenine + H2O <=> Formylanthranilate + L-Alanine (R03936, EC 3.7.1.3). Catalysed by kynureninase: kynU.
  L-Kynurenine => Anthranilate. L-Kynurenine + H2O <=> Anthranilate + L-Alanine (R00987, EC 3.7.1.3). Catalysed by kynureninase: kynU.

Name of this pathway: Tryptophan metabolism - Leptolyngbya sp. 7M
KEGG pathway lept00380
Class: Metabolism > Amino acid metabolism

[Modules complete in this genome]
  NAD biosynthesis, tryptophan => quinolinate => NAD (M00912)
